Porphyrin and chlorophyll metabolism in Macromonas bipunctata
Subsystem of 183670.0 (lanl/friendlyNets), a genome-scale metabolic model of Macromonas bipunctata. It holds 29 reactions and 21 genes.
The model file names no subsystems; reactions are grouped by the subsystem or pathway that their identifiers have in BiGG, VMH, KEGG or MetaCyc, so a group may be only a fragment of its pathway.

1. Uroporphyrinogen I carboxy-lyase, EC 4.1.1.37
   UroporphyrinogenI + 4 H+ -> CoproporphyrinogenI + 4 CO2  (cytosol)
   Genes: WP_101102502.1

2. ATP:cob(I)yrinic acid-a,c-diamide Cobeta-adenosyltransferase, EC 2.5.1.17
   Cob(I)yrinate diamide + ATP + H+ -> Triphosphate + Adenosyl cobyrinate diamide  (cytosol)
   Genes: WP_101101559.1 or WP_101102435.1

3. adenosylcobyric acid synthase (glutamine-hydrolysing), EC 6.3.5.10
   4 H2O + 4 ATP + 4 L-Glutamine + Adenosyl cobyrinate diamide -> 4 ADP + 4 Phosphate + 4 L-Glutamate + 4 H+ + Adenosylcobyric acid  (cytosol)
   Genes: WP_240592781.1

4. L-Glutamate:tRNA(Glu) ligase (AMP-forming), EC 6.1.1.17, 6.1.1.24
   tRNA-Glu + ATP + L-Glutamate -> L-Glutamyl-tRNA-Glu + PPi + AMP + H+  (cytosol)
   Genes: WP_101102895.1

5. L-glutamate-semialdehyde: NADP+ oxidoreductase(L-glutamyl-tRNA(Glu)-forming), EC 1.2.1.70
   NADPH + H+ + L-Glutamyl-tRNA-Glu <-> NADP + L-Glutamate1-semialdehyde + tRNA-Glu  (cytosol)
   Genes: WP_101100945.1

6. (S)-4-Amino-5-oxopentanoate 4,5-aminomutase, EC 5.4.3.8
   5-Aminolevulinate <-> L-Glutamate1-semialdehyde  (cytosol)
   Genes: WP_101103381.1

7. adenosylcobyric acid:(R)-1-aminopropan-2-yl phosphate ligase, EC 6.3.1.10
   (R)-1-Aminopropan-2-yl phosphate + Adenosylcobyric acid + ATP -> Adenosyl cobinamide phosphate + ADP + Phosphate + H+  (cytosol)
   Genes: WP_101102433.1

8. Adenosyl cobinamide phosphate guanyltransferase, EC 2.7.7.62
   GTP + Adenosyl cobinamide phosphate -> Adenosylcobinamide-GDP + PPi + H+  (cytosol)
   Genes: WP_101102439.1

9. Adenosylcobalamin 5'-phosphate synthase, EC 2.7.8.26
   alpha-Ribazole + Adenosylcobinamide-GDP <-> Calomide + H+ + GMP  (cytosol)
   Genes: WP_101103165.1

10. adenosylcobyric acid:(R)-1-aminopropan-2-ol ligase (ADP-forming), EC 6.3.1.10
   1-Aminopropan-2-ol + ATP + Adenosylcobyric acid -> ADP + Phosphate + H+ + Adenosyl cobinamide  (cytosol)
   Genes: WP_101102433.1

11. Adenosyl cobinamide kinase, EC 2.7.1.156
   Adenosyl cobinamide + ATP -> ADP + H+ + Adenosyl cobinamide phosphate  (cytosol)
   Genes: WP_101102439.1

12. rxn04413, EC 2.7.1.156
   GTP + Adenosyl cobinamide -> GDP + H+ + Adenosyl cobinamide phosphate  (cytosol)
   Genes: WP_101102439.1

13. 5-aminolevulinate hydro-lyase (adding 5-aminolevulinate and cyclizing; porphobilinogen-forming), EC 4.2.1.24
   2 5-Aminolevulinate -> 2 H2O + H+ + Porphobilinogen  (cytosol)
   Genes: WP_101103248.1

14. porphobilinogen:(4-[2-carboxyethyl]-3-[carboxymethyl]pyrrol-2-yl)methyltransferase (hydrolysing), EC 2.5.1.61, 4.3.1.8
   4 Porphobilinogen + H2O -> Hydroxymethylbilane + 4 NH3  (cytosol)
   Genes: WP_240592761.1

15. Hydroxymethylbilane hydro-lyase(cyclizing), EC 4.2.1.75
   Hydroxymethylbilane <-> UroporphyrinogenIII + H2O  (cytosol)
   Genes: WP_101102050.1

16. Uroporphyrinogen-III carboxy-lyase, EC 4.1.1.37
   4 H+ + UroporphyrinogenIII -> 4 CO2 + CoproporphyrinogenIII  (cytosol)
   Genes: WP_101102502.1

17. coproporphyrinogen-III:S-adenosyl-L-methionine oxidoreductase(decarboxylating), EC 1.3.98.3, 1.3.99.22
   CoproporphyrinogenIII + 2 S-Adenosyl-L-methionine -> ProtoporphyrinogenIX + 2 5'-Deoxyadenosine + 2 CO2 + 2 L-Methionine  (cytosol)
   Genes: WP_101101800.1

18. Coproporphyrinogen:oxygen oxidoreductase(decarboxylating), EC 1.3.3.3
   O2 + 2 H+ + CoproporphyrinogenIII -> 2 H2O + 2 CO2 + ProtoporphyrinogenIX  (cytosol)
   Genes: WP_101103607.1

19. L-threonine-O-3-phosphate carboxy-lyase, EC 4.1.1.81
   L-Threonine phosphate + H+ -> CO2 + (R)-1-Aminopropan-2-yl phosphate  (cytosol)
   Genes: WP_101102432.1

20. ATP:cobinamide Cobeta-adenosyltransferase, EC 2.5.1.17
   Cobinamide + ATP + H+ -> Triphosphate + Adenosyl cobinamide  (cytosol)
   Genes: WP_101101559.1 or WP_101101559.1 or WP_101102435.1 or WP_101102435.1

21. ATP:cob(I)alamin Co-beta-adenosyltransferase, EC 2.5.1.17
   ATP + Cbl -> Calomide + Triphosphate  (cytosol)
   Genes: WP_101101559.1 or WP_101102435.1

22. cobyrinate:L-glutamine amido-ligase (ADP-forming), EC 6.3.5.11
   Cobyrinate + 2 H2O + 2 ATP + 2 L-Glutamine -> Cob(II)yrinate diamide + 2 ADP + 2 Phosphate + 2 L-Glutamate + 2 H+  (cytosol)
   Genes: WP_101102440.1

23. Nicotinate-nucleotide:dimethylbenzimidazole phospho-D-ribosyltransferase, EC 2.4.2.21
   Dimethylbenzimidazole + Nicotinate ribonucleotide <-> Niacin + H+ + alpha-Ribazole 5'-phosphate  (cytosol)
   Genes: WP_101102429.1

24. alpha-ribazole 5-phosphate phosphatase, EC 3.1.3.73
   alpha-Ribazole 5'-phosphate + H2O -> alpha-Ribazole + Phosphate  (cytosol)
   Genes: WP_101103166.1

25. protoheme ferro-lyase (protoporphyrin-forming), EC 4.99.1.1
   Protoporphyrin + Fe2+ <-> Heme + 2 H+  (cytosol)
   Genes: WP_101101042.1

26. S-Adenosyl-L-methionine:uroporphyrin-III C-methyltransferase, EC 1.3.1.76
   NAD + Precorrin 2 -> NADH + 2 H+ + Sirohydrochlorin  (cytosol)

27. sirohydrochlorin cobalt-lyase, EC 4.99.1.3
   Co2+ + Sirohydrochlorin <-> Cobalt-precorrin 2 + 2 H+  (cytosol)
   Genes: WP_101102467.1

28. S-Adenosyl-L-methionine:uroporphyrin-III C-methyltransferase, EC 4.99.1.4
   Sirohydrochlorin + Fe2+ -> 2 H+ + Siroheme  (cytosol)

29. 7(1)-hydroxychlorophyll-a:NAD+ oxidoreductase, EC 1.1.1.294
   NAD + 7(1)-Hydroxychlorophyll a -> NADH + H+ + Chlorophyll b  (cytosol)

Genes: WP_101102502.1, WP_101102433.1, WP_240592761.1, WP_101102050.1, WP_101101559.1, WP_101102435.1, WP_101102895.1, WP_101103248.1, WP_101102432.1, WP_101102439.1, WP_101103381.1, WP_240592781.1, WP_101101800.1, WP_101102467.1, WP_101103166.1, WP_101103607.1, WP_101103165.1, WP_101102440.1, WP_101102429.1, WP_101100945.1, WP_101101042.1